Path2Models BMID000000141540: Reactions with no subsystem (part 1 of 2)
Organism: Moranella endobia (strain PCIT)
253 reactions and 122 genes.

1. MNXR22800_i
   2 a biotinylated [BCCP monomer] <-> a biotinylated [BCCP dimer]  (intracellular)

2. MNXR20175_i, EC 6.3.4.14
   H(+) + a carboxylated-biotinylated [BCCP dimer] + ADP + phosphate <-> ATP + bicarbonate + a biotinylated [BCCP dimer]  (intracellular)
   Genes: MetaCyc_GHNJ_244_MONOMER

3. biotin-carboxyl-carrier-protein:carbon-dioxide ligase (ADP-forming) (MNXR48675_i), EC 6.3.4.14
   ATP + bicarbonate + Holo-[carboxylase] <-> Carboxybiotin-carboxyl-carrier protein + ADP + phosphate  (intracellular)
   Genes: MEPCIT_237 or MEPCIT_139 or MEPCIT_236 or MEPCIT_338

4. Acetyl-CoA:carbon-dioxide ligase (ADP-forming) (MNXR48676_i), EC 6.4.1.2
   acetyl-CoA(4-) + Carboxybiotin-carboxyl-carrier protein <-> malonyl-CoA(5-) + Holo-[carboxylase]  (intracellular)
   Genes: MEPCIT_139 or MEPCIT_236 or MEPCIT_237 or MEPCIT_338

5. MNXR61852_i, EC 6.4.1.2
   H(+) + ADP + phosphate + malonyl-CoA <-> acetyl-CoA(4-) + ATP + bicarbonate  (intracellular)
   Genes: MetaCyc_GHNJ_143_MONOMER or MetaCyc_GHNJ_243_MONOMER or MetaCyc_GHNJ_244_MONOMER or MetaCyc_GHNJ_350_MONOMER

6. MNXR6776_i, EC 4.1.1.31
   oxaloacetate + phosphate <-> bicarbonate + phosphoenolpyruvate  (intracellular)

7. R07641 (MNXR1067_i), EC 6.3.4.16, 6.3.5.5
   2 H(+) + carbamoyl phosphate(2-) + 2 ADP + phosphate <-> NH4(+) + 2 ATP + bicarbonate  (intracellular)
   Genes: MetaCyc_GHNJ_81_MONOMER or MetaCyc_GHNJ_82_MONOMER

8. MNXR24226_i
   H(+) + NH4(+) <-> NH4(+)  (intracellular)

9. MNXR37222_i, EC 2.5.1.61
   4 H(+) + H2O + 4 porphobilinogen(1-) <-> 4 H(+) + 4 NH4(+) + hydroxymethylbilane  (intracellular)
   Genes: MetaCyc_GHNJ_27_MONOMER

10. MNXR32575_i, EC 4.2.1.75
   H2O + uroporphyrinogen III(8-) <-> hydroxymethylbilane  (intracellular)
   Genes: MetaCyc_GHNJ_26_MONOMER

11. MNXR61613_i, EC 2.7.3.9
   pyruvate + 3'-phospho-L-histidine <-> a [protein]-L-histidine + phosphoenolpyruvate  (intracellular)
   Genes: MetaCyc_GHNJ_325_MONOMER

12. pyruvate:NAD+ 2-oxidoreductase (CoA-acetylating) (MNXR4132_i), EC 1.2.1.-, 1.2.1.51, 1.2.4.1, 1.8.1.4, 2.3.1.12
   CoA + pyruvate + NAD(+) <-> NADH(2-) + CO(2) + acetyl-CoA(4-)  (intracellular)
   Genes: MEPCIT_194 or MEPCIT_195 or MEPCIT_196 or MetaCyc_GHNJ_199_MONOMER

13. MNXR61851_i, EC 2.3.1.9
   CoA + acetoacetyl-CoA <-> 2 acetyl-CoA(4-)  (intracellular)

14. MNXR55828_i, EC 2.3.1.12
   (R)-dihydrolipoamide + acetyl-CoA(4-) <-> CoA + S-acetyldihydrolipoamide  (intracellular)
   Genes: MetaCyc_GHNJ_200_MONOMER

15. MNXR24111_i, EC 2.3.1.12
   CoA + a [pyruvate dehydrogenase E2 protein] N6-S-acetyldihydrolipoyl-L-lysine <-> a [pyruvate dehydrogenase E2 protein] N6-dihydrolipoyl-L-lysine + acetyl-CoA(4-)  (intracellular)
   Genes: MetaCyc_GHNJ_199_MONOMER or MetaCyc_GHNJ_200_MONOMER

16. MNXR24110_i, EC 1.8.1.4
   H(+) + NADH(2-) + a [pyruvate dehydrogenase E2 protein] N6-lipoyl-L-lysine <-> a [pyruvate dehydrogenase E2 protein] N6-dihydrolipoyl-L-lysine + NAD(+)  (intracellular)
   Genes: MetaCyc_GHNJ_199_MONOMER

17. 2-Oxoglutarate dehydrogenase complex (MNXR595_i), EC 1.2.1.52, 1.2.4.2, 1.8.1.4, 2.3.1.61
   CoA + 2-oxoglutarate + NAD(+) <-> NADH(2-) + CO(2) + succinyl-CoA(5-)  (intracellular)
   Genes: MEPCIT_196

18. 2-oxoglutarate:[dihydrolipoyllysine-residue succinyltransferase]-lipoyllysine 2-oxidoreductase (decarboxylating, acceptor-succinylating) (MNXR48458_i), EC 1.2.4.2
   2 H(+) + 2-oxoglutarate + Enzyme N6-(lipoyl)lysine <-> CO(2) + [Dihydrolipoyllysine-residue succinyltransferase] S-succinyldihydrolipoyllysine  (intracellular)
   Genes: MEPCIT_196

19. MNXR63219_i
   H(+) + a 2(R)-hydroperoxy fatty acid <-> CO(2) + H2O + fatty aldehyde  (intracellular)

20. MNXR61836_i, EC 2.3.1.37
   H(+) + glycine + succinyl-CoA <-> CoA + CO(2) + 5-aminolevulinate  (intracellular)

21. R09094 (MNXR55423_i)
   H(+) + formate <-> CO(2) + H2  (intracellular)
   Genes: MetaCyc_GHNJ_74_MONOMER

22. MNXR62641_i, EC 2.5.1.3
   2 H(+) + 2-Methyl-4-amino-5-hydroxymethylpyrimidine diphosphate + (R,Z)- 2-(2-carboxy-4-methylthiazol-5(2H)-ylidene)ethyl phosphate <-> diphosphate(3-) + CO(2) + thiamine(1+) monophosphate(2-)  (intracellular)
   Genes: MetaCyc_GHNJ_445_MONOMER

23. MNXR62640_i, EC 2.5.1.3
   2 H(+) + 2-Methyl-4-amino-5-hydroxymethylpyrimidine diphosphate + 2-(2-carboxy-4-methylthiazol-5-yl)ethyl phosphate <-> diphosphate(3-) + CO(2) + thiamine(1+) monophosphate(2-)  (intracellular)
   Genes: MetaCyc_GHNJ_445_MONOMER

24. MNXR3069_i, EC 1.1.1.42
   D-threo-isocitrate(3-) + NADP(+) <-> CO(2) + 2-oxoglutarate + NADPH  (intracellular)

25. MNXR24112_i, EC 1.2.4.1
   H(+) + pyruvate + a [pyruvate dehydrogenase E2 protein] N6-lipoyl-L-lysine <-> CO(2) + a [pyruvate dehydrogenase E2 protein] N6-S-acetyldihydrolipoyl-L-lysine  (intracellular)
   Genes: MetaCyc_GHNJ_199_MONOMER

26. MNXR62612_i
   Thiamine diphosphate + a [pyruvate dehydrogenase E2 protein] N6-S-acetyldihydrolipoyl-L-lysine <-> a [pyruvate dehydrogenase E2 protein] N6-lipoyl-L-lysine + 2-Hydroxyethyl-ThPP  (intracellular)
   Genes: MetaCyc_GHNJ_199_MONOMER

27. 4-(phosphonooxy)threonine:NAD oxidoreductase (MNXR16307_i), EC 1.1.1.262
   NADH(2-) + 3-ammonio-2-oxopropyl phosphate(1-) + CO(2) <-> 4-(phosphonooxy)-L-threonine + NAD(+)  (intracellular)
   Genes: MetaCyc_GHNJ_53_MONOMER

28. MNXR61936_i, EC 1.3.1.76
   2 H(+) + NADH(2-) + sirohydrochlorin <-> H(+) + precorrin-2(7-) + NAD(+)  (intracellular)
   Genes: MetaCyc_GHNJ_203_MONOMER

29. MNXR6043_i, EC 2.1.1.107
   S-adenosyl-L-homocysteine + precorrin-2(7-) <-> S-adenosyl-L-methionine + precorrin-1(8-)  (intracellular)
   Genes: MetaCyc_GHNJ_203_MONOMER

30. S-adenosyl-L-methionine:uroporphyrinogen-III C-methyltransferase (MNXR5475_i), EC 2.1.1.107
   H(+) + S-adenosyl-L-homocysteine + precorrin-1(8-) <-> S-adenosyl-L-methionine + uroporphyrinogen III(8-)  (intracellular)
   Genes: MetaCyc_GHNJ_203_MONOMER

31. MNXR24120_i, EC 2.4.99.17
   2 H(+) + an epoxyqueuosine34 in tRNA + adenine + L-methionine zwitterion <-> a 7-aminomethyl-7-deazaguanosine34 in tRNA + S-adenosyl-L-methionine  (intracellular)
   Genes: MetaCyc_GHNJ_385_MONOMER

32. MNXR63854_i, EC 2.4.2.29
   7-ammoniomethyl-7-deazaguanine + a guanine34 in tRNA <-> a 7-aminomethyl-7-deazaguanosine34 in tRNA + guanine  (intracellular)
   Genes: MetaCyc_GHNJ_386_MONOMER

33. S-adenosyl-L-methionine:tRNA 5-methylaminomethyl-2-thiouridine methyltransferase (MNXR59168_i), EC 2.1.1.61
   H(+) + S-adenosyl-L-homocysteine + tRNA containing 5-methylaminomethyl-2-thiouridylate <-> S-adenosyl-L-methionine + a tRNA containing 5-aminomethyl-2-thiouridine  (intracellular)
   Genes: MetaCyc_GHNJ_375_MONOMER

34. MNXR24845_i, EC 2.1.1.33
   S-adenosyl-L-homocysteine + N7-methylguanine46 in tRNA <-> guanine46 in tRNA + S-adenosyl-L-methionine  (intracellular)
   Genes: MetaCyc_GHNJ_335_MONOMER

35. MNXR57541_i, EC 2.1.1.221
   H(+) + S-adenosyl-L-homocysteine + N1-methylguanine9 in tRNA <-> guanine9 in tRNA + S-adenosyl-L-methionine  (intracellular)
   Genes: MetaCyc_GHNJ_330_MONOMER

36. MNXR57540_i, EC 2.1.1.228
   H(+) + S-adenosyl-L-homocysteine + N1-methylguanine37 in tRNA <-> guanine37 in tRNA + S-adenosyl-L-methionine  (intracellular)
   Genes: MetaCyc_GHNJ_330_MONOMER

37. MNXR62487_i, EC 2.1.1.166
   H(+) + 2-O-methyluridine2552 in 23S rRNA + S-adenosyl-L-homocysteine <-> uridine2552 in 23S rRNA + S-adenosyl-L-methionine  (intracellular)
   Genes: MetaCyc_GHNJ_311_MONOMER

38. MNXR24116_i
   H(+) + S-adenosyl-L-homocysteine + a [protein]-N5-methyl-L-glutamine <-> S-adenosyl-L-methionine + a [protein]-L-glutamine  (intracellular)
   Genes: MetaCyc_GHNJ_282_MONOMER

39. MNXR63990_i, EC 2.8.1.8
   2 5'-deoxyadenosine + 2 L-methionine zwitterion + a [lipoyl-carrier protein] N6-lipoyl-L-lysine <-> 2 S-adenosyl-L-methionine + a [lipoyl-carrier protein] N6-octanoyl-L-lysine + 2 hydrogen sulfide  (intracellular)
   Genes: MetaCyc_GHNJ_145_MONOMER

40. MNXR63877_i
   ATP + octanoate + lipoylprotein <-> diphosphate(3-) + AMP + a [lipoyl-carrier protein] N6-octanoyl-L-lysine  (intracellular)

41. MNXR63989_i, EC 2.3.1.181
   an octanoyl-[acp] + lipoylprotein <-> a [lipoyl-carrier protein] N6-octanoyl-L-lysine + holo-[acyl-carrier protein]  (intracellular)
   Genes: MetaCyc_GHNJ_144_MONOMER

42. MNXR37479_i
   intracellular S0 + holo-[acyl-carrier protein] <-> a perthiol + intracellular S0  (intracellular)

43. MNXR37480_i
   a DsrEFH complex + a perthiol <-> [DsrEFH complex] persulfide + holo-[acyl-carrier protein]  (intracellular)

44. MNXR21810_i
   a DsrEFH complex + [DsrC] persulfide <-> [DsrEFH complex] persulfide + a DsrC sulfur carrier protein  (intracellular)

45. MNXR21790_i, EC 1.8.99.1
   3 H2O + [DsrC] persulfide <-> HSO(3)(-) + a DsrC sulfur carrier protein  (intracellular)
   Genes: MetaCyc_GHNJ_205_MONOMER or MetaCyc_GHNJ_206_MONOMER

46. MNXR21792_i
   a DsrC protein with an intramolecular disulfide bond <-> a DsrC sulfur carrier protein  (intracellular)

47. MNXR23192_i
   H(+) + HSO(3)(-) <-> HSO(3)(-)  (intracellular)

48. MNXR21811_i, EC 1.8.99.1
   3 H2O + [DsrC] persulfide <-> HSO(3)(-) + a DsrC protein with an intramolecular disulfide bond  (intracellular)
   Genes: MetaCyc_GHNJ_205_MONOMER or MetaCyc_GHNJ_206_MONOMER

49. MNXR37478_i
   a DsrC protein with an intramolecular disulfide bond + hydrogen sulfide <-> [DsrC] persulfide  (intracellular)

50. AMP,sulfite:acceptor oxidoreductase (adenosine-5'-phosphosulfate-forming) (MNXR56711_i), EC 1.8.99.2
   2 H(+) + AMP + HSO(3)(-) + an oxidized electron acceptor <-> AH2 + adenosine 5'-phosphosulfate  (intracellular)
   Genes: MetaCyc_GHNJ_204_MONOMER

51. NADH:acceptor oxidoreductase (MNXR56309_i), EC 1.6.99.3, 1.6.99.5
   H(+) + NADH(2-) + an oxidized electron acceptor <-> AH2 + NAD(+)  (intracellular)
   Genes: MetaCyc_GHNJ_64_MONOMER or MetaCyc_GHNJ_65_MONOMER or MetaCyc_GHNJ_66_MONOMER or MetaCyc_GHNJ_67_MONOMER or MetaCyc_GHNJ_68_MONOMER or MetaCyc_GHNJ_69_MONOMER or MetaCyc_GHNJ_70_MONOMER or MetaCyc_GHNJ_71_MONOMER or MetaCyc_GHNJ_72_MONOMER or MetaCyc_GHNJ_73_MONOMER or MetaCyc_GHNJ_75_MONOMER or MetaCyc_GHNJ_76_MONOMER

52. Dihydrolipoamide:NAD+ oxidoreductase (MNXR55548_i), EC 1.8.1.4
   H(+) + NADH(2-) + lipoamide <-> (R)-dihydrolipoamide + NAD(+)  (intracellular)
   Genes: MetaCyc_GHNJ_201_MONOMER

53. MNXR63912_i, EC 1.6.5.3, 1.6.5.9
   H(+) + NADH(2-) + L-glutamine residue <-> an ubiquinol + NAD(+)  (intracellular)
   Genes: MetaCyc_GHNJ_64_MONOMER or MetaCyc_GHNJ_65_MONOMER or MetaCyc_GHNJ_66_MONOMER or MetaCyc_GHNJ_67_MONOMER or MetaCyc_GHNJ_68_MONOMER or MetaCyc_GHNJ_69_MONOMER or MetaCyc_GHNJ_70_MONOMER or MetaCyc_GHNJ_71_MONOMER or MetaCyc_GHNJ_72_MONOMER or MetaCyc_GHNJ_73_MONOMER or MetaCyc_GHNJ_75_MONOMER or MetaCyc_GHNJ_76_MONOMER

54. MNXR63906_i, EC 1.10.3.-
   4 H(+) + 2 H2O + 2 L-glutamine residue <-> 4 H(+) + 2 an ubiquinol + dioxygen  (intracellular)
   Genes: MetaCyc_GHNJ_215_MONOMER or MetaCyc_GHNJ_216_MONOMER

55. MNXR62587_i, EC 1.10.3.10, 1.10.3.11
   5 H(+) + 2 H2O + 2 L-glutamine residue <-> 5 H(+) + 2 an ubiquinol + dioxygen  (intracellular)
   Genes: MetaCyc_GHNJ_215_MONOMER or MetaCyc_GHNJ_216_MONOMER

56. MNXR62394_i, EC 1.2.5.1
   H2O + pyruvate + L-glutamine residue <-> CO(2) + an ubiquinol + acetate  (intracellular)
   Genes: MetaCyc_GHNJ_199_MONOMER

57. MNXR62045_i, EC 1.6.5.3
   5 H(+) + NADH(2-) + L-glutamine residue <-> 4 H(+) + an ubiquinol + NAD(+)  (intracellular)
   Genes: MetaCyc_GHNJ_64_MONOMER or MetaCyc_GHNJ_65_MONOMER or MetaCyc_GHNJ_66_MONOMER or MetaCyc_GHNJ_67_MONOMER or MetaCyc_GHNJ_68_MONOMER or MetaCyc_GHNJ_69_MONOMER or MetaCyc_GHNJ_70_MONOMER or MetaCyc_GHNJ_71_MONOMER or MetaCyc_GHNJ_72_MONOMER or MetaCyc_GHNJ_73_MONOMER or MetaCyc_GHNJ_74_MONOMER or MetaCyc_GHNJ_75_MONOMER or MetaCyc_GHNJ_76_MONOMER

58. MNXR63917_i, EC 1.6.5.-
   5 H(+) + NADH(2-) + a menaquinone <-> 4 H(+) + a menaquinol + NAD(+)  (intracellular)
   Genes: MetaCyc_GHNJ_74_MONOMER

59. MNXR63934_i, EC 1.3.5.3
   protoporphyrinogen(2-) + 3 a menaquinone <-> 3 a menaquinol + Protoporphyrin  (intracellular)

60. MNXR52112_i, EC 1.3.5.4
   succinate(2-) + a menaquinone <-> a menaquinol + fumarate(2-)  (intracellular)

61. MNXR22505_i, EC 4.3.2.1
   L-canavanine + fumarate(2-) <-> canavaninosuccinate  (intracellular)
   Genes: MetaCyc_GHNJ_300_MONOMER

62. MNXR23954_i, EC 1.3.1.9
   H(+) + NADH(2-) + a trans hexadecenoyl-[acp] <-> a palmitoyl-[acp] + NAD(+)  (intracellular)

63. MNXR37887_i, EC 3.1.2.14
   H2O + a palmitoyl-[acp] <-> H(+) + palmitate + holo-[acyl-carrier protein]  (intracellular)

64. MNXR38095_i, EC 2.3.1.129
   UDP-N-acetyl-alpha-D-glucosamine(2-) + an (3R)-3-hydroxymyristoyl-[acp] <-> UDP-3-O-[(3R)-3-hydroxytetradecanoyl]-N-acetyl-alpha-D-glucosamine + holo-[acyl-carrier protein]  (intracellular)
   Genes: MetaCyc_GHNJ_347_MONOMER

65. MNXR38093_i, EC 2.3.1.191
   H(+) + UDP-2,3-bis(3-hydroxytetradecanoyl)-D-glucosamine(2-) + holo-[acyl-carrier protein] <-> UDP-3-O-[(3R)-3-hydroxytetradecanoyl]-D-glucosamine(1-) + an (3R)-3-hydroxymyristoyl-[acp]  (intracellular)
   Genes: MetaCyc_GHNJ_345_MONOMER

66. MNXR23879_i, EC 4.2.1.59
   H2O + a trans tetradec-2-enoyl-[acp] <-> an (3R)-3-hydroxymyristoyl-[acp]  (intracellular)

67. MNXR23878_i, EC 1.1.1.100
   H(+) + NADPH + a 3-oxo-myristoyl-[acp] <-> NADP(+) + an (3R)-3-hydroxymyristoyl-[acp]  (intracellular)
   Genes: MetaCyc_GHNJ_155_MONOMER

68. MNXR5632_i, EC 1.1.1.-, 1.1.1.42
   H(+) + oxalatosuccinate(3-) + NADPH <-> D-threo-isocitrate(3-) + NADP(+)  (intracellular)

69. MNXR444_i, EC 4.2.1.3
   H2O + cis-aconitate(3-) <-> D-threo-isocitrate(3-)  (intracellular)

70. MNXR62989_i, EC 1.1.1.100
   H(+) + NADPH + 3-oxo-docosapentaenoyl-CoA <-> NADP(+) + 3-hydroxy-docosapentaenoyl-CoA  (intracellular)
   Genes: MetaCyc_GHNJ_155_MONOMER

71. RXN-14014
   (S)-2,3,4,5-tetrahydrodipicolinate(2-) + NADP(+) + H2O <-> (4S)-4-hydroxy-2,3,4,5-tetrahydro-(2S)-dipicolinate + NADPH + H(+)  (intracellular)
   Genes: MetaCyc_GHNJ_83_MONOMER

72. MNXR20967_i, EC 1.3.1.10
   H(+) + a trans-Δ3-cis-Δ7-tetradecenoyl-[acp] + NADPH <-> a cis-Δ7-tetradecenoyl-[acp] + NADP(+)  (intracellular)

73. MNXR37316_i, EC 2.3.1.41
   a 3-oxo-cis-Δ9-hexadecenoyl-[acp] + CO(2) + holo-[acyl-carrier protein] <-> a cis-Δ7-tetradecenoyl-[acp] + a malonyl-[acp]  (intracellular)

74. MNXR36837_i, EC 2.3.1.41
   CO(2) + a 3-oxoacyl-[acp] + holo-[acyl-carrier protein] <-> a 2,3,4-saturated fatty acyl-[acp] + a malonyl-[acp]  (intracellular)
   Genes: MetaCyc_GHNJ_337_MONOMER

75. MNXR20330_i, EC 1.3.1.9
   H(+) + NADH(2-) + a trans-2-enoyl-[acyl-carrier protein] <-> a 2,3,4-saturated fatty acyl-[acp] + NAD(+)  (intracellular)

76. MNXR20331_i, EC 1.3.1.10
   H(+) + a trans-2-enoyl-[acyl-carrier protein] + NADPH <-> NADP(+) + a 2,3,4-saturated fatty acyl-[acp]  (intracellular)

77. MNXR20971_i, EC 1.3.1.10
   H(+) + a trans-Δ3-cis-Δ9-hexadecenoyl-[acp] + NADPH <-> NADP(+) + a palmitoleoyl-[acp]  (intracellular)

78. MNXR37888_i, EC 3.1.2.14
   H2O + a palmitoleoyl-[acp] <-> H(+) + holo-[acyl-carrier protein] + palmitoleate  (intracellular)

79. MNXR47463_i, EC 2.3.1.41
   CO(2) + an acetoacetyl-[acp] + holo-[acyl-carrier protein] <-> acetyl-[acyl-carrier protein] + a malonyl-[acp]  (intracellular)
   Genes: MetaCyc_GHNJ_337_MONOMER

80. MNXR37885_i, EC 2.3.1.41
   CO(2) + a 3-oxo-palmitoyl-[acp] + holo-[acyl-carrier protein] <-> a myristoyl-[acp] + a malonyl-[acp]  (intracellular)

81. MNXR23953_i, EC 1.3.1.9
   H(+) + NADH(2-) + a trans tetradec-2-enoyl-[acp] <-> a myristoyl-[acp] + NAD(+)  (intracellular)

82. MNXR23952_i, EC 1.3.1.9
   H(+) + NADH(2-) + a trans dodec-2-enoyl-[acp] <-> a dodecanoyl-[acp] + NAD(+)  (intracellular)

83. MNXR37884_i, EC 2.3.1.41
   CO(2) + a 3-oxo-myristoyl-[acp] + holo-[acyl-carrier protein] <-> a dodecanoyl-[acp] + a malonyl-[acp]  (intracellular)

84. MNXR37883_i, EC 2.3.1.41
   CO(2) + a 3-oxo-dodecanoyl-[acp] + holo-[acyl-carrier protein] <-> a decanoyl-[acp] + a malonyl-[acp]  (intracellular)

85. MNXR23951_i, EC 1.3.1.9
   H(+) + NADH(2-) + a trans-Δ2-decenoyl-[acp] <-> a decanoyl-[acp] + NAD(+)  (intracellular)

86. MNXR23950_i, EC 1.3.1.9
   H(+) + NADH(2-) + a trans oct-2-enoyl-[acp] <-> an octanoyl-[acp] + NAD(+)  (intracellular)

87. MNXR37882_i, EC 2.3.1.41
   CO(2) + a 3-oxo-decanoyl-[acp] + holo-[acyl-carrier protein] <-> an octanoyl-[acp] + a malonyl-[acp]  (intracellular)

88. MNXR37881_i, EC 2.3.1.41
   CO(2) + a 3-oxo-octanoyl-[acp] + holo-[acyl-carrier protein] <-> a malonyl-[acp] + a hexanoyl-[acp]  (intracellular)

89. MNXR37880_i, EC 2.3.1.41
   CO(2) + a 3-oxo-hexanoyl-[acp] + holo-[acyl-carrier protein] <-> a butyryl-[acp] + a malonyl-[acp]  (intracellular)

90. MNXR23948_i, EC 1.3.1.9
   H(+) + NADH(2-) + a crotonyl-[acp] <-> a butyryl-[acp] + NAD(+)  (intracellular)

91. MNXR23949_i, EC 1.3.1.9
   H(+) + NADH(2-) + a trans hex-2-enoyl-[acp] <-> a hexanoyl-[acp] + NAD(+)  (intracellular)

92. MNXR61473_i, EC 1.8.1.4
   H(+) + NADH(2-) + a [lipoyl-carrier protein] N6-lipoyl-L-lysine <-> a [lipoyl-carrier protein] N6-dihydrolipoyl-L-lysine + NAD(+)  (intracellular)
   Genes: MetaCyc_GHNJ_201_MONOMER

93. MNXR23378_i, EC 1.8.1.4
   H(+) + NADH(2-) + a [glycine-cleavage complex H protein] N6-lipoyl-L-lysine <-> a [glycine-cleavage complex H protein] N6-dihydrolipoyl-L-lysine + NAD(+)  (intracellular)

94. MNXR22918_i, EC 1.8.1.4
   H(+) + NADH(2-) + an [apo BCAA dehydrogenase E2 protein] N6-lipoyl-L-lysine <-> an [apo BCAA dehydrogenase E2 protein] N6-dihydrolipoyl-L-lysine + NAD(+)  (intracellular)

95. MNXR23934_i, EC 1.3.1.9
   H(+) + NADH(2-) + a trans-octadec-2-enoyl-[acp] <-> a stearoyl-[acp] + NAD(+)  (intracellular)

96. MNXR63775_i, EC 3.1.2.14
   H2O + a stearoyl-[acp] <-> H(+) + stearate + holo-[acyl-carrier protein]  (intracellular)

97. MNXR37315_i, EC 2.3.1.41
   a 3-oxo-cis-Δ7-tetradecenoyl-[acp] + CO(2) + holo-[acyl-carrier protein] <-> a cis-Δ5-dodecenoyl-[acp] + a malonyl-[acp]  (intracellular)

98. MNXR24132_i, EC 1.3.1.10
   H(+) + a trans-Δ3-cis-Δ5-dodecenoyl-[acp] + NADPH <-> a cis-Δ5-dodecenoyl-[acp] + NADP(+)  (intracellular)

99. MNXR64075_i, EC 1.1.1.100
   H(+) + a cis,cis-delta11,23-3-oxo-C42:2-[acp] + NADPH <-> a cis,cis-delta11,23-3-hydroxyC42:2-[acp] + NADP(+)  (intracellular)
   Genes: MetaCyc_GHNJ_155_MONOMER

100. MNXR23874_i, EC 1.1.1.100
   H(+) + NADPH + a 3-oxo-dodecanoyl-[acp] <-> a (R)-3-hydroxydodecanoyl-[acp] + NADP(+)  (intracellular)
   Genes: MetaCyc_GHNJ_155_MONOMER

101. MNXR23875_i, EC 4.2.1.59
   H2O + a trans dodec-2-enoyl-[acp] <-> a (R)-3-hydroxydodecanoyl-[acp]  (intracellular)

102. MNXR64058_i, EC 1.1.1.100
   H(+) + a cis,cis-delta5,17-3-oxo-C36:2-[acp] + NADPH <-> a cis,cis-delta5,17-3-hydroxyC36:2[acp] + NADP(+)  (intracellular)
   Genes: MetaCyc_GHNJ_155_MONOMER

103. MNXR64025_i, EC 1.1.1.100
   H(+) + a cis,cis-delta17,35-3-oxo-C54:2-[acp] + NADPH <-> a cis,cis-delta17,35-3-hydroxyC54:2-[acp] + NADP(+)  (intracellular)
   Genes: MetaCyc_GHNJ_155_MONOMER

104. MNXR23871_i, EC 1.1.1.100
   H(+) + NADPH + a 3-oxo-decanoyl-[acp] <-> NADP(+) + an (R)-3-hydroxydecanoyl-[acp]  (intracellular)
   Genes: MetaCyc_GHNJ_155_MONOMER

105. MNXR20342_i, EC 4.2.1.59
   H2O + a trans-Δ2-decenoyl-[acp] <-> an (R)-3-hydroxydecanoyl-[acp]  (intracellular)
   Genes: MetaCyc_GHNJ_396_MONOMER

106. MNXR64037_i, EC 1.1.1.100
   H(+) + a cis,cis-delta9,21-3-oxo-C40:2-[acp] + NADPH <-> a cis,cis-delta9,21-3-hydroxyC40:2-[acp] + NADP(+)  (intracellular)
   Genes: MetaCyc_GHNJ_155_MONOMER

107. MNXR23868_i, EC 1.1.1.100
   H(+) + NADPH + a 3-oxo-octanoyl-[acp] <-> a (R)-3-hydroxyoctanoyl-[acp] + NADP(+)  (intracellular)
   Genes: MetaCyc_GHNJ_155_MONOMER

108. MNXR20007_i, EC 4.2.1.59
   H2O + a trans oct-2-enoyl-[acp] <-> a (R)-3-hydroxyoctanoyl-[acp]  (intracellular)

109. MNXR24442_i, EC 1.1.1.100
   NADPH + a 3-oxo-behenoyl-[acp] <-> NADP(+) + a (R)-3-hydroxybehenoyl-[acp]  (intracellular)
   Genes: MetaCyc_GHNJ_155_MONOMER

110. MNXR64011_i, EC 1.1.1.100
   H(+) + a cis,cis-delta13,31-3-oxo-C50:2-[acp] + NADPH <-> a cis,cis-delta13,31-3-hydroxy C50:2-[acp] + NADP(+)  (intracellular)
   Genes: MetaCyc_GHNJ_155_MONOMER

111. MNXR24130_i, EC 1.1.1.100
   H(+) + a 3-oxo-cis-Δ5-dodecenoyl-[acp] + NADPH <-> a 3R-hydroxy cis Δ5-dodecenoyl-[acp] + NADP(+)  (intracellular)
   Genes: MetaCyc_GHNJ_155_MONOMER

112. MNXR24131_i, EC 4.2.1.59
   a trans-Δ3-cis-Δ5-dodecenoyl-[acp] + H2O <-> a 3R-hydroxy cis Δ5-dodecenoyl-[acp]  (intracellular)

113. MNXR64052_i, EC 1.1.1.100
   H(+) + a cis-delta7-3-oxo-C26:1-[acp] + NADPH <-> a cis-delta7-3-hydroxyC26:1-[acp] + NADP(+)  (intracellular)
   Genes: MetaCyc_GHNJ_155_MONOMER

114. MNXR64073_i, EC 1.1.1.100
   H(+) + a cis,cis-delta9,27-3-oxo-C46:2-[acp] + NADPH <-> a cis,cis-delta9,27-3-hydroxyC46:2-[acp] + NADP(+)  (intracellular)
   Genes: MetaCyc_GHNJ_155_MONOMER

115. MNXR64065_i, EC 1.1.1.100
   H(+) + a cis,cis-delta15,27-3-oxo-C46:2-[acp] + NADPH <-> a cis,cis-delta15,27-3-hydroxyC46:2-[acp] + NADP(+)  (intracellular)
   Genes: MetaCyc_GHNJ_155_MONOMER

116. MNXR64059_i, EC 1.1.1.100
   H(+) + a cis,cis-delta19,37-3-oxo-C56:2-[acp] + NADPH <-> a cis,cis-delta19,37-3-hydroxy-C56:2-[acp] + NADP(+)  (intracellular)
   Genes: MetaCyc_GHNJ_155_MONOMER

117. MNXR64051_i, EC 1.1.1.100
   H(+) + a cis-delta15-3-oxo-C34:1-[acp] + NADPH <-> a cis-delta15-3-hydroxyC34:1-[acp] + NADP(+)  (intracellular)
   Genes: MetaCyc_GHNJ_155_MONOMER

118. MNXR64039_i, EC 1.1.1.100
   H(+) + a cis-delta13-3-oxo-C32:1-[acp] + NADPH <-> a cis-delta13-3-hydroxyC32:1-[acp] + NADP(+)  (intracellular)
   Genes: MetaCyc_GHNJ_155_MONOMER

119. MNXR23894_i
   H(+) + a cis-vaccen-2-enoyl-[acp] + NADPH <-> a cis-vaccenoyl-[acp] + NADP(+)  (intracellular)

120. MNXR37890_i, EC 3.1.2.14
   H(+) + cis-vaccenate + holo-[acyl-carrier protein] <-> a cis-vaccenoyl-[acp] + H2O  (intracellular)

121. MNXR23888_i, EC 1.1.1.100
   H(+) + a 3-oxo-petroslinoyl-[acp] + NADPH <-> a (R)-3-hydroxypetroselinoyl-[acp] + NADP(+)  (intracellular)
   Genes: MetaCyc_GHNJ_155_MONOMER

122. MNXR21506_i, EC 1.1.1.100
   H(+) + a 3-oxo-glutaryl-[acp] methyl ester + NADPH <-> a 3R-hydroxyglutaryl-[acp] methyl ester + NADP(+)  (intracellular)
   Genes: MetaCyc_GHNJ_155_MONOMER

123. MNXR64079_i, EC 1.1.1.100
   H(+) + a cis,cis-delta17,29-3-oxo-C48:2-[acp] + NADPH <-> a cis,cis-delta17,29-3-hydroxyC48:2-[acp] + NADP(+)  (intracellular)
   Genes: MetaCyc_GHNJ_155_MONOMER

124. MNXR64035_i, EC 1.1.1.100
   H(+) + a cis-delta9-3-oxo-C28:1-[acp] + NADPH <-> a cis-delta9-3-hydroxyC28:1-[acp] + NADP(+)  (intracellular)
   Genes: MetaCyc_GHNJ_155_MONOMER

125. MNXR64021_i, EC 1.1.1.100
   H(+) + a cis-delta11-3-oxo-C30:1-[acp] + NADPH <-> a cis-delta11-3-hydroxyC30:1-[acp] + NADP(+)  (intracellular)
   Genes: MetaCyc_GHNJ_155_MONOMER

126. MNXR23882_i, EC 1.1.1.100
   H(+) + NADPH + a 3-oxo-palmitoyl-[acp] <-> an (R)-3-hydroxypalmitoyl-[acp] + NADP(+)  (intracellular)
   Genes: MetaCyc_GHNJ_155_MONOMER

127. MNXR20008_i, EC 4.2.1.59
   H2O + a trans hexadecenoyl-[acp] <-> an (R)-3-hydroxypalmitoyl-[acp]  (intracellular)

128. MNXR64043_i, EC 1.1.1.100
   H(+) + a cis-delta21-3-oxo-C40:1-[acp] + NADPH <-> a cis-delta21-3-hydroxyC40:1-[acp] + NADP(+)  (intracellular)
   Genes: MetaCyc_GHNJ_155_MONOMER

129. MNXR64012_i, EC 1.1.1.100
   H(+) + a cis-delta19-3-oxo-C38:1-[acp] + NADPH <-> a cis-delta19-3-hydroxyC38:1-[acp] + NADP(+)  (intracellular)
   Genes: MetaCyc_GHNJ_155_MONOMER

130. MNXR64031_i, EC 1.1.1.100
   H(+) + a cis,cis-delta13,25-3-oxo-C44:2-[acp] + NADPH <-> a cis,cis-delta13,25-3-hydroxyC44:2-[acp] + NADP(+)  (intracellular)
   Genes: MetaCyc_GHNJ_155_MONOMER

131. MNXR23892_i, EC 1.1.1.100
   H(+) + a 3-oxo-cis-vaccenoyl-[acp] + NADPH <-> a (R)-3-hydroxy-cis-vaccenoyl-[acp] + NADP(+)  (intracellular)
   Genes: MetaCyc_GHNJ_155_MONOMER

132. MNXR23893_i, EC 4.2.1.59
   a (R)-3-hydroxy-cis-vaccenoyl-[acp] <-> a cis-vaccen-2-enoyl-[acp] + H2O  (intracellular)

133. MNXR20965_i, EC 1.1.1.100
   H(+) + a 3-oxo-cis-Δ7-tetradecenoyl-[acp] + NADPH <-> a 3R-hydroxy cis Δ7-tetradecenoyl-[acp] + NADP(+)  (intracellular)
   Genes: MetaCyc_GHNJ_155_MONOMER